One subsystem of KBase model GCF_002222635.1, a genome-scale metabolic model of Pseudosulfitobacter pseudonitzschiae: 37 reactions and 28 genes.
The model file names no subsystems; reactions are grouped by the subsystem or pathway that their identifiers have in BiGG, VMH, KEGG or MetaCyc, so a group may be only a fragment of its pathway.

reaction | equation | compartment | EC | gene rule | PMID
Uroporphyrinogen I carboxy-lyase | 4 H+ + UroporphyrinogenI <=> 4 CO2 + CoproporphyrinogenI | cytosol | 4.1.1.37 | SULPSESMR1_RS13625 | -
S-Adenosyl-L-methionine:precorrin-4 C20-methyltransferase | S-Adenosyl-L-methionine + Precorrin 2 <=> S-Adenosyl-homocysteine + H+ + Precorrin 3A | cytosol | 2.1.1.130 | SULPSESMR1_RS13800 | -
Precorrin 5 <=> Precorrin 6X | H2O + S-Adenosyl-L-methionine + Precorrin 5 <=> S-Adenosyl-homocysteine + Acetate + 2 H+ + Precorrin 6A | cytosol | 2.1.1.152 | SULPSESMR1_RS13845 | -
cobalt-precorrin-4 methyltransferase | S-Adenosyl-L-methionine + Cobalt-precorrin 4 <=> S-Adenosyl-homocysteine + H+ + Cobalt-precorrin 5 | cytosol | 2.1.1.133 | SULPSESMR1_RS13825 | -
S-adenosyl-L-methionine:precorrin-4 C11 methyltransferase | S-Adenosyl-L-methionine + Precorrin 4 <=> S-Adenosyl-homocysteine + H+ + Precorrin 5 | cytosol | 2.1.1.133 | SULPSESMR1_RS13825 | -
S-Adenosyl-L-methionine:precorrin-3B C17-methyltransferase | S-Adenosyl-L-methionine + Precorrin 3B <=> S-Adenosyl-homocysteine + 2 H+ + Precorrin 4 | cytosol | 2.1.1.131 | SULPSESMR1_RS13805 | -
precorrin-3B C17-methyltransferase | S-Adenosyl-L-methionine + Cobalt-precorrin 3 <=> S-Adenosyl-homocysteine + Cobalt-precorrin 4 | cytosol | 2.1.1.131 | SULPSESMR1_RS13805 | -
ATP:cob(I)yrinic acid-a,c-diamide Cobeta-adenosyltransferase | ATP + H+ + Cob(I)yrinate diamide <=> Triphosphate + Adenosyl cobyrinate diamide | cytosol | 2.5.1.17 | SULPSESMR1_RS14925 | -
ATP:cobinamide Cobeta-adenosyltransferase | ATP + H+ + Cobinamide <=> Triphosphate + Adenosyl cobinamide | cytosol | 2.5.1.17 | SULPSESMR1_RS14925 | -
Adenosyl cobinamide kinase | ATP + Adenosyl cobinamide <=> ADP + H+ + Adenosyl cobinamide phosphate | cytosol | 2.7.1.156 | SULPSESMR1_RS00290 | -
adenosylcobyric acid:(R)-1-aminopropan-2-yl phosphate ligase | ATP + (R)-1-Aminopropan-2-yl phosphate + Adenosylcobyric acid <=> ADP + Phosphate + H+ + Adenosyl cobinamide phosphate | cytosol | 6.3.1.10 | SULPSESMR1_RS13325 | -
Adenosyl cobinamide phosphate guanyltransferase | GTP + Adenosyl cobinamide phosphate <=> PPi + H+ + Adenosylcobinamide-GDP | cytosol | 2.7.7.62 | SULPSESMR1_RS00290 | -
Adenosylcobalamin 5'-phosphate synthase | alpha-Ribazole + Adenosylcobinamide-GDP <=> H+ + GMP + Calomide | cytosol | 2.7.8.26 | SULPSESMR1_RS09860 | -
rxn04413 | GTP + Adenosyl cobinamide <=> GDP + H+ + Adenosyl cobinamide phosphate | cytosol | 2.7.1.156 | SULPSESMR1_RS00290 | -
adenosylcobinamide amidohydrolase | 1-Aminopropan-2-ol + Adenosylcobyric acid <=> H2O + Adenosyl cobinamide | cytosol | 3.5.1.90 | SULPSESMR1_RS04870 | -
adenosylcobyric acid:(R)-1-aminopropan-2-ol ligase (ADP-forming) | ATP + 1-Aminopropan-2-ol + Adenosylcobyric acid <=> ADP + Phosphate + H+ + Adenosyl cobinamide | cytosol | 6.3.1.10 | SULPSESMR1_RS13325 | -
adenosylcobyric acid synthase (glutamine-hydrolysing) | 4 H2O + 4 ATP + 4 L-Glutamine + Adenosyl cobyrinate diamide <=> 4 ADP + 4 Phosphate + 4 L-Glutamate + 4 H+ + Adenosylcobyric acid | cytosol | 6.3.5.10 | SULPSESMR1_RS10430 | -
L-Glutamate:tRNA(Glu) ligase (AMP-forming) | ATP + L-Glutamate + tRNA-Glu => PPi + AMP + H+ + L-Glutamyl-tRNA-Glu | cytosol | 6.1.1.17, 6.1.1.24 | SULPSESMR1_RS08835 | -
5-aminolevulinate hydro-lyase (adding 5-aminolevulinate and cyclizing; porphobilinogen-forming) | 2 5-Aminolevulinate => 2 H2O + H+ + Porphobilinogen | cytosol | 4.2.1.24 | SULPSESMR1_RS08020 | -
porphobilinogen:(4-[2-carboxyethyl]-3-[carboxymethyl]pyrrol-2-yl)methyltransferase (hydrolysing) | H2O + 4 Porphobilinogen => 4 NH3 + Hydroxymethylbilane | cytosol | 2.5.1.61, 4.3.1.8 | SULPSESMR1_RS13630 | -
Hydroxymethylbilane hydro-lyase(cyclizing) | Hydroxymethylbilane <=> H2O + UroporphyrinogenIII | cytosol | 4.2.1.75 | SULPSESMR1_RS15915 | -
Uroporphyrinogen-III carboxy-lyase | 4 H+ + UroporphyrinogenIII <=> 4 CO2 + CoproporphyrinogenIII | cytosol | 4.1.1.37 | SULPSESMR1_RS13625 | -
coproporphyrinogen-III:S-adenosyl-L-methionine oxidoreductase(decarboxylating) | 2 S-Adenosyl-L-methionine + CoproporphyrinogenIII <=> 2 CO2 + 2 L-Methionine + ProtoporphyrinogenIX + 2 5'-Deoxyadenosine | cytosol | 1.3.98.3, 1.3.99.22 | SULPSESMR1_RS06655 | -
Coproporphyrinogen:oxygen oxidoreductase(decarboxylating) | O2 + 2 H+ + CoproporphyrinogenIII <=> 2 H2O + 2 CO2 + ProtoporphyrinogenIX | cytosol | 1.3.3.3 | SULPSESMR1_RS13640 | -
Protoporphyrinogen-IX:oxygen oxidoreductase | 3 O2 + 2 ProtoporphyrinogenIX => 6 H2O + 2 Protoporphyrin | cytosol | 1.3.3.4 | - | -
protoheme ferro-lyase (protoporphyrin-forming) | Protoporphyrin + Fe2+ <=> Heme + 2 H+ | cytosol | 4.99.1.1 | SULPSESMR1_RS15440 | -
protoheme IX farnesyltransferase | H2O + Heme + Farnesyldiphosphate <=> PPi + H+ + hemeO | cytosol | 2.5.1.- | SULPSESMR1_RS10705 | -
L-threonine-O-3-phosphate carboxy-lyase | H+ + L-Threonine phosphate => CO2 + (R)-1-Aminopropan-2-yl phosphate | cytosol | 4.1.1.81 | SULPSESMR1_RS13320 | -
(S)-4-Amino-5-oxopentanoate 4,5-aminomutase | 5-Aminolevulinate <=> L-Glutamate1-semialdehyde | cytosol | 5.4.3.8 | SULPSESMR1_RS18090 | -
precorrin-8X methylmutase | 2 H+ + Cobalt-precorrin 8 <=> Cobyrinate | cytosol | 5.4.1.2, 5.4.99.60 | SULPSESMR1_RS13795 | -
hydrogenobyrinic-acid-a,c-diamide:cobalt cobalt-ligase (ADP-forming) | H2O + ATP + Co2+ + Hydrogenobyrinate diamide <=> ADP + Phosphate + 2 H+ + Cob(II)yrinate diamide | cytosol | 6.6.1.2 | SULPSESMR1_RS09510 or SULPSESMR1_RS09520 | -
Nicotinate-nucleotide:dimethylbenzimidazole phospho-D-ribosyltransferase | Nicotinate ribonucleotide + Dimethylbenzimidazole <=> H+ + Niacin + alpha-Ribazole 5'-phosphate | cytosol | 2.4.2.21 | SULPSESMR1_RS09855 | -
alpha-ribazole 5-phosphate phosphatase | H2O + alpha-Ribazole 5'-phosphate => Phosphate + alpha-Ribazole | cytosol | 3.1.3.73 | - | -
S-Adenosyl-L-methionine:uroporphyrin-III C-methyltransferase | 2 H+ + Siroheme <=> Sirohydrochlorin + Fe2+ | cytosol | 4.99.1.4 | SULPSESMR1_RS04900 and SULPSESMR1_RS05735 | -
Fe(II):oxygen oxidoreductase | O2 + 4 H+ + 4 Fe2+ <=> 2 H2O + 4 fe3 | cytosol | 1.16.3.1 | SULPSESMR1_RS11070 | -
Precorrin 8X 11,12-methylmutase | 3 H+ + Precorrin 8 <=> Hydrogenobyrinate | cytosol | 5.4.1.2, 5.4.99.61 | SULPSESMR1_RS13795 | -
S-Adenosyl-L-methionine:uroporphyrin-III C-methyltransferase | NAD + Precorrin 2 => NADH + 2 H+ + Sirohydrochlorin | cytosol | 1.3.1.76 | - | -

Subsystem: Porphyrin and chlorophyll metabolism